# Nitrogen metabolism - Streptomyces sp. MOE7
KEGG pathway stro00910
Organism: Streptomyces sp. MOE7 (Prokaryotes > Bacteria > Actinomycetota > Streptomyces)
The steps and any description are KEGG's general ones. This genome's genes are matched to them by orthology.
Class: Metabolism > Energy metabolism

The biological process of the nitrogen cycle is a complex interplay among different microorganisms catalyzing different reactions, where nitrogen is found in various oxidation states ranging from +5 in nitrate to -3 in ammonia. The core nitrogen cycle involves four reduction pathways and two oxidation pathways. Nitrogen fixation is the process of reducing atmospheric molecular nitrogen to ammonia, a biologically useful reduced form incorporated into amino acids and other vital compounds. The ability of fixing atmospheric nitrogen by the nitrogenase enzyme complex is present in restricted prokaryotes (diazotrophs). The other reduction pathways are assimilatory nitrate reduction and dissimilatory nitrate reduction both for conversion to ammonia, and denitrification. Denitrification is a respiration in which nitrate or nitrite is reduced as a terminal electron acceptor under low oxygen or anoxic conditions, producing gaseous nitrogen compounds (N2, NO and N2O) to the atmosphere. The two oxidation pathways are nitrification and anaerobic ammonium oxidation (anammox). Nitrification is the oxidation of ammonia (NH3) with oxygen into nitrite followed by the oxidation of nitrite into nitrate. The first step is performed by ammonia-oxidizing microorganisms (e.g., Nitrosomonas and Nitrosococcus) and the second step by nitrite-oxidizing microorganisms (e.g., Nitrobacter). Anammox is a biochemical process of oxidizing ammonium (NH4+) into dinitrogen gas (N2) using nitrite as an electron acceptor. It occurs in the anammoxosome, a membrane bound compartment inside the cytoplasm, of anammox bacteria (e.g., Planctomycetes).

## Reactions
Nitrite => Ammonia. Ammonia + 3 NAD+ + 2 H2O <=> Nitrite + 3 NADH + 3 H+ (R00787, EC 1.7.1.15). Catalysed by nitrite reductase (NADH) large subunit: STRMOE7_13215; nitrite reductase (NADH) small subunit: STRMOE7_13220.
Ammonia => L-Glutamine. ATP + L-Glutamate + Ammonia <=> ADP + Orthophosphate + L-Glutamine (R00253, EC 6.3.1.2). Catalysed by glutamine synthetase: STRMOE7_32080, STRMOE7_11770, STRMOE7_11865, STRMOE7_12025, STRMOE7_08680.
L-Glutamate <=> Ammonia. L-Glutamate + NAD+ + H2O <=> 2-Oxoglutarate + Ammonia + NADH + H+ (R00243, EC 1.4.1.2). Catalysed by glutamate dehydrogenase: STRMOE7_15530.
L-Glutamate <=> Ammonia. L-Glutamate + NADP+ + H2O <=> 2-Oxoglutarate + Ammonia + NADPH + H+ (R00248, EC 1.4.1.13, 1.4.1.4). Catalysed by glutamate dehydrogenase (NADP+): STRMOE7_26935; glutamate synthase (NADPH) large chain: STRMOE7_10915; glutamate synthase (NADPH) small chain: gltD (STRMOE7_10910), gltD (STRMOE7_21210).
L-Glutamine => L-Glutamate. 2 L-Glutamate + NADP+ <=> L-Glutamine + 2-Oxoglutarate + NADPH + H+ (R00114, EC 1.4.1.13). Catalysed by glutamate synthase (NADPH) large chain: STRMOE7_10915; glutamate synthase (NADPH) small chain: gltD.
CO2 => HCO3-. HCO3- + H+ <=> CO2 + H2O (R10092, EC 4.2.1.1). Catalysed by carbonic anhydrase: STRMOE7_25020, STRMOE7_05455, STRMOE7_11260, STRMOE7_21595, STRMOE7_03070.
HCO3- + Cyanate => Carbamate. Cyanate + H+ + HCO3- <=> CO2 + Carbamate (R03546, EC 4.2.1.104). Catalysed by cyanate lyase: STRMOE7_03065.
2-Nitropropane => Nitrite. Ethylnitronate + Oxygen + Reduced FMN <=> Acetaldehyde + Nitrite + FMN + H2O (R00025, EC 1.13.12.16). Catalysed by nitronate monooxygenase: STRMOE7_13585.

## Other genes on the map
STRMOE7_15355: MFS transporter [K02575]
